Pseudomonas_aeruginosa_F9670_SEED_model (liaochen1988/Source_code_for_Pseudomonas_Metabolomics_Paper): Reactions with no subsystem (part 3 of 3)
Organism: Pseudomonas aeruginosa
424 reactions and 328 genes.

reaction | equation | compartment | EC | gene rule | PMID
rxn05360_c0: 4-methyl-3-oxo-hexanoyl-ACP:NADP+ oxidoreductase | NADPH + 4-methyl-3-oxo-hexanoyl-ACP + H+ → 4-methyl-3-hydroxy-hexanoyl-ACP + NADP | cytosol_0 | 1.1.1.0 | unknown gene | -
rxn05361_c0: 4-methyl-3-hydroxy-hexanoyl-ACP hydro-lyase | 4-methyl-3-hydroxy-hexanoyl-ACP → 4-methyl-trans-hex-2-enoyl-ACP + H2O | cytosol_0 | 4.2.1.0 | unknown gene | -
rxn05433_c0: 4-methyl-trans-hex-2-enoyl-ACP:NAD+ oxidoreductase (A-specific) | NADH + H+ + 4-methyl-trans-hex-2-enoyl-ACP → NAD + 4-methyl-hexanoyl-ACP | cytosol_0 | 1.3.1.0 | fig|287.6615.peg.3603 | -
rxn00973_c0: citrate hydroxymutase | Citrate ⇌ Isocitrate | cytosol_0 | 4.2.1.3 | (fig|287.6615.peg.3864 or fig|287.6615.peg.3627) and fig|287.6615.peg.3627 and unknown genes and fig|287.6615.peg.3864 | -
rxn02632_c0: (S,S)-Butane-2,3-diol:NAD+ oxidoreductase | NAD + (S,S)-2,3-Butanediol ⇌ NADH + H+ + (S)-Acetoin | cytosol_0 | - | fig|287.6615.peg.847 | -
rxn05063_c0: carbamate hydro-lyase | H2O + Cyanate → Carbamate | cytosol_0 | 4.2.1.104 | fig|287.6615.peg.3329 | -
rxn13783_c0: DNA replication | → DNA replication | cytosol_0 | - | (fig|287.6615.peg.763 or fig|287.6615.peg.5273) and fig|287.6615.peg.6370 and fig|287.6615.peg.1845 and fig|287.6615.peg.1389 and fig|287.6615.peg.2087 and fig|287.6615.peg.5948 and fig|287.6615.peg.3900 and unknown gene and fig|287.6615.peg.1878 and fig|287.6615.peg.1 and fig|287.6615.peg.2 and unknown gene and fig|287.6615.peg.3895 and unknown gene and (fig|287.6615.peg.5275 or fig|287.6615.peg.2035) and unknown genes and fig|287.6615.peg.1012 and unknown genes and fig|287.6615.peg.1844 and fig|287.6615.peg.4 | -
rxn03046_c0: ATP:guanidinoethyyl-methyl-phosphate phosphotransferase | ATP + Guanidinoethyl methyl phosphate ⇌ ADP + H+ + N'-Phosphoguanidinoethyl methyl phosphate | cytosol_0 | 2.7.3.7 | fig|287.6615.peg.6156 | -
rxn09240_c0: Sulfate adenyltransferase | H2O + ATP + GTP + Sulfate ⇌ Phosphate + PPi + GDP + H+ + APS | cytosol_0 | - | fig|287.6615.peg.5137 and fig|287.6615.peg.5136 | -
rxn05256_c0: AMP sulfite thioredoxin disulfide oxidoreductaseadenosine 5 phosphosulfate forming | APS + trdrd → AMP + H+ + Sulfite + trdox | cytosol_0 | 1.8.4.10 | fig|287.6615.peg.3661 and unknown gene | -
rxn02898_c0: O-Succinylbenzoyl-CoA 1,4-dihydroxy-2-naphthoate-lyase | Succinylbenzoyl-CoA → CoA + 1-4-Dihydroxy-2-naphthoate | cytosol_0 | 4.1.3.36 | fig|287.6615.peg.3376 | -
rxn06240_c0: N-Acyl-D-glucosamine 6-phosphate 2-epimerase | N-Acyl-D-mannosamine 6-phosphate ⇌ N-Acyl-D-glucosamine 6-phosphate | cytosol_0 | 5.1.3.9 | fig|287.6615.peg.4255 | -
rxn06488_c0: Deoxylimonate A-ring-lactonohydrolase | H2O + Deoxylimonate ⇌ H+ + Deoxylimononic acid D-ring-lactone | cytosol_0 | 3.1.1.46 | fig|287.6615.peg.345 or fig|287.6615.peg.1734 or fig|287.6615.peg.344 | -
rxn03506_c0: Methylenediurea aminohydrolase | H2O + Methylenediurea ⇌ NH3 + N-(Carboxyaminomethyl)urea | cytosol_0 | 3.5.3.21 | fig|287.6615.peg.4005 | -
rxn03507_c0: N-(Carboxyaminomethyl)urea aminohydrolase | 2 H+ + N-(Carboxyaminomethyl)urea ⇌ CO2 + N-(Aminomethyl)urea | cytosol_0 | 3.5.3.21 | fig|287.6615.peg.4005 | -
rxn10126_c0: succinate dehyrdogenase | FADH2 + Ubiquinone-8 → FAD + H+ + Ubiquinol-8 | cytosol_0 | - | (fig|287.6615.peg.3838 and fig|287.6615.peg.3839) or fig|287.6615.peg.3841 or fig|287.6615.peg.3840 | -
rxn03463_c0: rxn03463 | CMP-N-acetylneuraminate + GT1a ⇌ CMP + H+ + GQ1 | cytosol_0 | 2.4.99.8 | fig|287.6615.peg.958 | -
rxn05814_c0: ATP:nucleoside-phosphate phosphotransferase | ATP + Nucleoside phosphate ⇌ ADP + NDP | cytosol_0 | 2.7.4.4 | fig|287.6615.peg.6254 | -
rxn00953_c0: L-Serine hydro-lyase (adding homocysteine) | L-Serine + Homocysteine ⇌ H2O + Cystathionine | cytosol_0 | 4.2.1.22 | fig|287.6615.peg.443 or fig|287.6615.peg.443 | -
rxn01604_c0: Formate:dihydrofolate ligase (ADP-forming) | ATP + Formate + Dihydrofolate ⇌ ADP + Phosphate + 10-Formyldihydrofolate | cytosol_0 | 6.3.4.17 | fig|287.6615.peg.4486 | -
rxn05733_c0: O3 acetyl L serine thiosulfate 2 amino 2 carboxyethyltransferase reducing L cysteine forming | H2S2O3 + O-Acetyl-L-serine + trdrd → Acetate + H+ + Sulfite + L-Cysteine + trdox | cytosol_0 | 2.5.1.47, 2.5.1.49 | fig|287.6615.peg.2366 | -
rxn02951_c0: NADH:4-nitroquinoline-N-oxide oxidoreductase | 2 NADH + 2 H+ + 4-Nitroquinoline 1-oxide ⇌ H2O + 2 NAD + 4-Hydroxyaminoquinoline N-oxide | cytosol_0 | 1.7.1.9 | fig|287.6615.peg.1632 | -
rxn02952_c0: NADPH:4-nitroquinoline-N-oxide oxidoreductase | 2 NADPH + 2 H+ + 4-Nitroquinoline 1-oxide ⇌ H2O + 2 NADP + 4-Hydroxyaminoquinoline N-oxide | cytosol_0 | 1.7.1.9 | fig|287.6615.peg.1632 | -
rxn02412_c0: 1-(4-Hydroxyphenyl)-2-(methylamino)ethanol hydro-lyase | 1-(4-Hydroxyphenyl)-2-(methylamino)ethanol ⇌ Methanamine + 4-Hydroxyphenylacetaldehyde | cytosol_0 | 4.2.1.88 | fig|287.6615.peg.1540 | -
rxn02584_c0: N-Methylhexanamide amidohydrolase | H2O + N-Methylhexanamide ⇌ Methanamine + Hexanoate | cytosol_0 | 3.5.1.39 | fig|287.6615.peg.1411 or fig|287.6615.peg.3209 | -
rxn03185_c0: rxn03185 | CMP-N-acetylneuraminate + GD1a ⇌ CMP + H+ + GT1b | cytosol_0 | 2.4.99.8 | fig|287.6615.peg.958 | -
rxn02687_c0: rxn02687 | NAD + (R)-Mandelate ⇌ NADH + H+ + Benzoylformate | cytosol_0 | 1.1.1.379, 1.2.1.- | fig|287.6615.peg.1922 | -
rxn08521_c0: reduced riboflavin NAD oxidoreductase | NADH + 2 H+ + Riboflavin ⇌ NAD + Reduced riboflavin | cytosol_0 | 1.5.1.30, 1.5.1.41 | fig|287.6615.peg.3617 | -
rxn10060_c0: NAD kinase (dTTP) | NAD + TTP ⇌ NADP + H+ + dTDP | cytosol_0 | 2.7.1.23 | fig|287.6615.peg.1952 | -
rxn12638_c0: methionyl aminopeptidase | H2O + gly-pro-L → Glycine + L-Proline | cytosol_0 | - | (fig|287.6615.peg.1372 or fig|287.6615.peg.1706 or fig|287.6615.peg.2326) or fig|287.6615.peg.1177 or fig|287.6615.peg.1957 | -
rxn05248_c0: FACOAL150(anteiso) | ATP + CoA + fa4 → PPi + AMP + fa4coa | cytosol_0 | 6.2.1.3 | fig|287.6615.peg.3090 or fig|287.6615.peg.1736 or fig|287.6615.peg.1147 or fig|287.6615.peg.1735 or fig|287.6615.peg.3805 | -
rxn08792_c0: lactate oxidation | L-Lactate + Ubiquinone-8 → Pyruvate + Ubiquinol-8 | cytosol_0 | 1.1.2.3 | fig|287.6615.peg.2862 or fig|287.6615.peg.5626 | -
rxn03848_c0: Biuret amidohydrolase | H2O + H+ + Biuret ⇌ CO2 + NH3 + Urea | cytosol_0 | 3.5.1.84 | fig|287.6615.peg.26 or fig|287.6615.peg.4331 | -
rxn00716_c0: uracil 5 carboxylate carboxy lyase uracil forming | H+ + Uracil 5-carboxylate ⇌ CO2 + Uracil | cytosol_0 | 4.1.1.66 | fig|287.6615.peg.5764 | -
rxn00798_c0: D ribose aldose ketose isomerase | D-Ribose ⇌ D-Ribulose | cytosol_0 | 5.3.1.20 | fig|287.6615.peg.1926 or fig|287.6615.peg.1927 | -
rxn05450_c0: 14-methyl-trans-pentadec-2-enoyl-ACP:NAD+ oxidoreductase (A-specific) | NADH + H+ + 14-methyl-trans-pentadec-2-enoyl-ACP → NAD + 14-methyl-pentadecanoyl-ACP | cytosol_0 | 1.3.1.0 | fig|287.6615.peg.3603 | -
rxn03406_c0: Undecaprenyl-diphospho-N-acetylmuramoyl-(N-acetylglucosamine)- | ATP + NH3 + Undecaprenyl-diphospho-N-acetylmuramoyl-(N-acetylglucosamine)-L-alanyl-D-glutamyl-L-lysyl-D-alanyl-D-alanine → ADP + Phosphate + H+ + Undecaprenyl-diphospho-N-acetylmuramoyl-(N-acetylglucosamine)-L-alanyl-D-glutaminyl-L-lysyl-D-alanyl-D-alanine | cytosol_0 | 6.3.1.2 | fig|287.6615.peg.6017 | -
rxn05448_c0: 10-methyl-trans-undec-2-enoyl-ACP:NAD+ oxidoreductase (A-specific) | NADH + H+ + 10-methyl-trans-undec-2-enoyl-ACP → NAD + 10-methyl-undecanoyl-ACP | cytosol_0 | 1.3.1.0 | fig|287.6615.peg.3603 | -
rxn05446_c0: 6-methyl-trans-hept-2-enoyl-ACP:NAD+ oxidoreductase (A-specific) | NADH + H+ + 6-methyl-trans-hept-2-enoyl-ACP → NAD + 6-methyl-heptanoyl-ACP | cytosol_0 | 1.3.1.0 | fig|287.6615.peg.3603 | -
rxn09562_c0: guanylate kinase (GMP:dATP) | H+ + dATP + GMP ⇌ GDP + dADP | cytosol_0 | - | fig|287.6615.peg.6254 | -
rxn03282_c0: rxn03282 | NAD + 5beta-Cholestane-3alpha,7alpha,26-triol ⇌ NADH + H+ + 3alpha,7alpha-Dihydroxy-5beta-cholestan-26-al | cytosol_0 | 1.1.1.1 | fig|287.6615.peg.4304 or fig|287.6615.peg.6096 or fig|287.6615.peg.6350 or fig|287.6615.peg.2980 or fig|287.6615.peg.3234 or fig|287.6615.peg.3396 | -
rxn10011_c0: acyl-CoA dehydrogenase (octanoyl-CoA) | NADH + H+ + (2E)-Octenoyl-CoA → NAD + Octanoyl-CoA | cytosol_0 | - | fig|287.6615.peg.2920 or fig|287.6615.peg.2680 | -
rxn13784_c0: RNA transcription | → RNA transcription | cytosol_0 | - | fig|287.6615.peg.5600 and fig|287.6615.peg.1563 and fig|287.6615.peg.726 and fig|287.6615.peg.635 and fig|287.6615.peg.757 and fig|287.6615.peg.6503 and fig|287.6615.peg.725 and fig|287.6615.peg.4704 and unknown genes | -
rxn02260_c0: rxn02260 | ADP + Phosphate + 3-Hydroxypropanoyl-CoA ⇌ ATP + CoA + H+ + Hydracrylic acid | cytosol_0 | 3.1.2.4, 6.2.1.- | fig|287.6615.peg.4733 | -
rxn04363_c0: (5Z,8Z,11Z,14Z,17Z)-eicosapentaenoate delta8,11-delta7,9-isomerase | Eicosapentaenoic acid ⇌ (5Z,7E,9E,14Z,17Z)-Eicosapentaenoate | cytosol_0 | 5.3.3.13 | fig|287.6615.peg.781 or fig|287.6615.peg.3495 | -
rxn00058_c0: Ferrocytochrome-c:oxygen oxidoreductase | O2 + 4 H+ + 4 Cytochrome c2+ ⇌ 2 H2O + 4 Cytochrome c3+ | cytosol_0 | 1.7.2.1, 1.9.3.1 | fig|287.6615.peg.121 or fig|287.6615.peg.122 or fig|287.6615.peg.124 | -
rxn05735_c0: aldehyde dehydrogenase (aminoacetaldehyde, NAD) | H2O + NAD + Aminoacetaldehyde → NADH + Glycine + 2 H+ | cytosol_0 | - | fig|287.6615.peg.3404 or fig|287.6615.peg.242 or fig|287.6615.peg.6229 or fig|287.6615.peg.3227 or fig|287.6615.peg.980 or fig|287.6615.peg.408 or fig|287.6615.peg.808 | -
rxn12643_c0: aminopeptidase | H2O + Ala-Leu → L-Alanine + L-Leucine | cytosol_0 | 3.4.13.18 | (fig|287.6615.peg.1706 or fig|287.6615.peg.2326 or fig|287.6615.peg.1372) or fig|287.6615.peg.1177 or fig|287.6615.peg.1957 | -
rxn01904_c0: Styrene-oxide isomerase | Styrene oxide ⇌ alpha-Tolualdehyde | cytosol_0 | 5.3.99.7 | fig|287.6615.peg.2147 | -
rxn02334_c0: 3',5'-Cyclic-nucleotide 5'-nucleotidohydrolase | H2O + 3',5'-Cyclic nucleotide ⇌ Nucleoside 5'-phosphate | cytosol_0 | 3.1.4.17 | fig|287.6615.peg.5833 | -
rxn01572_c0: Feruloyl-CoA:quinate O-(hydroxycinnamoyl)transferase | Quinate + Feruloyl-CoA ⇌ CoA + O-Feruloylquinate | cytosol_0 | 2.3.1.99 | fig|287.6615.peg.4545 | -
rxn05872_c0: Secondary_alcohol:NAD+ oxidoreductase | NAD + Secondary alcohol ⇌ NADH + H+ + Ketone | cytosol_0 | 1.1.1.1 | fig|287.6615.peg.4304 or fig|287.6615.peg.6096 or fig|287.6615.peg.2980 or fig|287.6615.peg.6350 or fig|287.6615.peg.3234 or fig|287.6615.peg.3396 | -
rxn10014_c0: acyl-CoA dehydrogenase (tetradecanoyl-CoA) | NADH + H+ + (2E)-Tetradecenoyl-CoA → NAD + Myristoyl-CoA | cytosol_0 | - | fig|287.6615.peg.2920 or fig|287.6615.peg.2680 | -
rxn05251_c0: FACOAL170(anteiso) | ATP + CoA + fa12 → PPi + AMP + fa12coa | cytosol_0 | 6.2.1.3 | fig|287.6615.peg.3805 or fig|287.6615.peg.1147 or fig|287.6615.peg.1736 or fig|287.6615.peg.3090 or fig|287.6615.peg.1735 | -
rxn13782_c0: Protein biosynthesis | → Protein biosynthesis | cytosol_0 | - | fig|287.6615.peg.754 and fig|287.6615.peg.738 and fig|287.6615.peg.741 and fig|287.6615.peg.638 and fig|287.6615.peg.1282 and fig|287.6615.peg.2077 and fig|287.6615.peg.732 and unknown gene and fig|287.6615.peg.5373 and fig|287.6615.peg.1533 and fig|287.6615.peg.737 and fig|287.6615.peg.739 and fig|287.6615.peg.740 and fig|287.6615.peg.5596 and fig|287.6615.peg.2338 and fig|287.6615.peg.1014 and fig|287.6615.peg.748 and fig|287.6615.peg.5797 and fig|287.6615.peg.25 and fig|287.6615.peg.750 and fig|287.6615.peg.731 and fig|287.6615.peg.5381 and fig|287.6615.peg.5376 and (fig|287.6615.peg.1428 or fig|287.6615.peg.5947) and fig|287.6615.peg.734 and fig|287.6615.peg.1174 and fig|287.6615.peg.728 and fig|287.6615.peg.735 and fig|287.6615.peg.5127 and fig|287.6615.peg.5133 and fig|287.6615.peg.756 and fig|287.6615.peg.5380 and fig|287.6615.peg.6233 and fig|287.6615.peg.2336 and unknown gene and fig|287.6615.peg.2333 and fig|287.6615.peg.736 and fig|287.6615.peg.1279 and fig|287.6615.peg.5795 and fig|287.6615.peg.751 and fig|287.6615.peg.727 and fig|287.6615.peg.5949 and fig|287.6615.peg.5181 and (fig|287.6615.peg.1429 or fig|287.6615.peg.753) and fig|287.6615.peg.5126 and fig|287.6615.peg.1327 and fig|287.6615.peg.5179 and fig|287.6615.peg.722 and fig|287.6615.peg.744 and unknown gene and fig|287.6615.peg.5180 and fig|287.6615.peg.733 and fig|287.6615.peg.745 and (fig|287.6615.peg.863 or fig|287.6615.peg.714) and fig|287.6615.peg.16 and fig|287.6615.peg.1391 and fig|287.6615.peg.2337 and fig|287.6615.peg.747 and fig|287.6615.peg.746 and fig|287.6615.peg.5798 and fig|287.6615.peg.723 and fig|287.6615.peg.1373 and fig|287.6615.peg.15 and fig|287.6615.peg.1905 and fig|287.6615.peg.2335 and fig|287.6615.peg.4499 and fig|287.6615.peg.6234 and fig|287.6615.peg.755 and fig|287.6615.peg.743 and fig|287.6615.peg.758 and fig|287.6615.peg.3618 and fig|287.6615.peg.1210 and fig|287.6615.peg.742 and unknown gene and fig|287.6615.peg.2470 and (fig|287.6615.peg.4564 or fig|287.6615.peg.4563) and fig|287.6615.peg.749 | -
rxn00721_c0: ATP:anthranilate N-adenylyltransferase | ATP + Anthranilate ⇌ PPi + H+ + N-Adenylylanthranilate | cytosol_0 | 2.7.7.55 | fig|287.6615.peg.1371 | -
rxn01046_c0: L valine carboxy lyase 2 methylpropanamine forming | H+ + L-Valine ⇌ CO2 + Isobutylamine | cytosol_0 | 4.1.1.14 | fig|287.6615.peg.3943 | -
rxn08847_c0: Lysophospholipase L2 (2-acylglycerophosphoglycerol, n-C14:1) | H2O + 2-Acyl-sn-glycero-3-phosphoglycerol tetradec-7-enoyl → H+ + Glycerophosphoglycerol + tetradecenoate | cytosol_0 | 3.1.1.5 | fig|287.6615.peg.345 or fig|287.6615.peg.1734 or fig|287.6615.peg.344 | -
rxn05732_c0: acyl-CoA dehydrogenase (hexadecanoyl-CoA) | NADH + H+ + (2E)-Hexadecenoyl-CoA → NAD + Palmitoyl-CoA | cytosol_0 | - | fig|287.6615.peg.2920 or fig|287.6615.peg.2680 | -
rxn00137_c0: Adenosine 3 5 bisphosphate 3 phosphohydrolase | H2O + Adenosine 3-5-bisphosphate → Phosphate + AMP | cytosol_0 | 3.1.3.7 | fig|287.6615.peg.6084 | -
rxn10012_c0: acyl-CoA dehydrogenase (decanoyl-CoA) | NADH + H+ + (2E)-Decenoyl-CoA → NAD + Decanoyl-CoA | cytosol_0 | - | fig|287.6615.peg.2920 or fig|287.6615.peg.2680 | -
rxn02737_c0: UDPglucosamine 4-epimerase | UDP-glucosamine ⇌ UDP-galactosamine | cytosol_0 | 5.1.3.16 | fig|287.6615.peg.1896 or fig|287.6615.peg.931 or fig|287.6615.peg.4143 | -
rxn07429_c0: L-lysine:oxygen 6-oxidoreductase (deaminating) | H2O + O2 + L-Lysine ⇌ NH3 + H2O2 + 2-Aminoadipate 6-semialdehyde | cytosol_0 | 1.4.3.20 | fig|287.6615.peg.4174 | -
rxn05975_c0: 2-Oxoaldehyde:NAD+ 2-oxidoreductase | H2O + NAD + 2-Oxoaldehyde ⇌ NADH + 2 H+ + 2-Oxo acid | cytosol_0 | 1.2.1.23 | fig|287.6615.peg.3121 or fig|287.6615.peg.4189 | -
rxn01754_c0: ATP:erythritol 4-phosphotransferase | ATP + Phycite ⇌ ADP + D-Erythritol 4-phosphate | cytosol_0 | 2.7.1.27 | fig|287.6615.peg.2021 or fig|287.6615.peg.2020 or fig|287.6615.peg.1450 or fig|287.6615.peg.1453 | -
rxn04132_c0: rxn04132 | H2O + 5-Hydroxyisourate → CO2 + H+ + (R)-Allantoin | cytosol_0 | - | unknown gene | -
rxn02576_c0: ATP:viomycin O-phosphotransferase | ATP + Viomycin ⇌ ADP + H+ + O-Phosphoviomycin | cytosol_0 | 2.7.1.103 | fig|287.6615.peg.1426 | -
rxn03378_c0: Se-Adenosylselenohomocysteine hydrolase | H2O + Se-Adenosylselenohomocysteine ⇌ Adenosine + Selenohomocysteine | cytosol_0 | 3.3.1.1 | fig|287.6615.peg.1161 or fig|287.6615.peg.3742 or fig|287.6615.peg.1976 | -
rxn03380_c0: L-Serine hydro-lyase (adding homocysteine) | L-Serine + Selenohomocysteine ⇌ H2O + Selenocystathionine | cytosol_0 | 4.2.1.22 | fig|287.6615.peg.443 | -
rxn00559_c0: D mannose 6 phosphate aldose ketose isomerase | D-mannose-6-phosphate ⇌ D-fructose-6-phosphate | cytosol_0 | 5.3.1.8 | fig|287.6615.peg.2746 or fig|287.6615.peg.6379 or fig|287.6615.peg.3025 or fig|287.6615.peg.1484 | -
rxn04043_c0: ADP:D-fructose-6-phosphate 1-phosphotransferase | ADP + D-fructose-6-phosphate ⇌ AMP + 2 H+ + D-fructose-1,6-bisphosphate | cytosol_0 | 2.7.1.146 | fig|287.6615.peg.3442 | -
rxn00547_c0: ATP:D-fructose 6-phosphotransferase | ATP + D-Fructose ⇌ ADP + H+ + D-fructose-6-phosphate | cytosol_0 | 2.7.1.1, 2.7.1.4 | fig|287.6615.peg.2905 | -
rxn00558_c0: D glucose 6 phosphate aldose ketose isomerase | D-glucose-6-phosphate ⇌ D-fructose-6-phosphate | cytosol_0 | 5.3.1.9 | fig|287.6615.peg.5587 | -
rxn08840_c0: Lysophospholipase L2 (2-acylglycerophosphoethanolamine, n-C14:1) | H2O + 2-Acyl-sn-glycero-3-phosphoethanolamine tetradec-7-enoyl → H+ + Glycerophosphoethanolamine + tetradecenoate | cytosol_0 | 3.1.1.5 | fig|287.6615.peg.345 or fig|287.6615.peg.1734 or fig|287.6615.peg.344 | -
rxn06577_c0: NAD+:peptide-diphthamide N-(ADP-D-ribosyl)transferase | NAD + Diphthamide ⇌ H+ + Nicotinamide + EF-2 N-(ADP-D-ribosyl)diphthamide | cytosol_0 | 2.4.2.36 | fig|287.6615.peg.2554 or fig|287.6615.peg.5225 | -
rxn06647_c0: DNA-6-O-methylguanine:protein-L-cysteine S-methyltransferase | Protein L-cysteine + DNA containing 6-O-methylguanine ⇌ Protein S-methyl-L-cysteine + DNA containing guanine | cytosol_0 | 2.1.1.63 | fig|287.6615.peg.2227 | -
rxn04032_c0: cyclic-imide amidohydrolase (decyclicizing) | H2O + Maleimide ⇌ H+ + Maleamate | cytosol_0 | 3.5.2.16 | fig|287.6615.peg.489 | -
rxn06197_c0: ATP:protein-L-histidine N(pi)-phosphotransferase | ATP + Protein histidine ⇌ ADP + H+ + Protein N-pros-phosphohistidine | cytosol_0 | 2.7.13.1 | fig|287.6615.peg.4639 or fig|287.6615.peg.2543 | -
rxn05247_c0: FACOAL140(ISO) | ATP + CoA + fa1 → PPi + AMP + fa1coa | cytosol_0 | 6.2.1.3 | fig|287.6615.peg.3090 or fig|287.6615.peg.1147 or fig|287.6615.peg.1736 or fig|287.6615.peg.1735 or fig|287.6615.peg.3805 | -
rxn02693_c0: Dimethylallyl-diphosphate:aspulvinone-E dimethylallyltransferase | 2 DMAPP + Aspulvinone E ⇌ 2 PPi + 2 H+ + Aspulvinone H | cytosol_0 | 2.5.1.35 | fig|287.6615.peg.6278 | -
rxn06750_c0: rxn06750 | CMP-N-acetylneuraminate + GM2 ⇌ CMP + H+ + GD2 | cytosol_0 | 2.4.99.8 | fig|287.6615.peg.958 | -
rxn12206_c0: malonate carboxy lyase biotin independentbiotin dependent | H+ + Malonate → CO2 + Acetate | cytosol_0 | 4.1.1.88, 4.1.1.89 | fig|287.6615.peg.234 and fig|287.6615.peg.235 and unknown gene and fig|287.6615.peg.233 and unknown genes and fig|287.6615.peg.231 | -
rxn14282_c0: 3,4-dihydroxy-L-phenylalanine:oxygen oxidoreductase (deaminating) | O2 + 2 L-Dopa ⇌ 2 NH3 + 2 3-(3,4-Dihydroxyphenyl)pyruvate | cytosol_0 | 1.13.12.15 | fig|287.6615.peg.795 | -
rxn05445_c0: 4-methyl-trans-pent-2-enoyl-ACP:NAD+ oxidoreductase (A-specific) | NADH + H+ + 4-methyl-trans-pent-2-enoyl-ACP → NAD + 4-methyl-pentanoyl-ACP | cytosol_0 | 1.3.1.0 | fig|287.6615.peg.3603 | -
rxn05449_c0: 12-methyl-trans-tridec-2-enoyl-ACP:NAD+ oxidoreductase (A-specific) | NADH + H+ + 12-methyl-trans-tridec-2-enoyl-ACP → NAD + 12-methyl-tridecanoyl-ACP | cytosol_0 | 1.3.1.0 | fig|287.6615.peg.3603 | -
rxn06870_c0: [Protein]-L-serine epimerase | Protein serine ⇌ [Protein]-D-serine | cytosol_0 | 5.1.1.16 | fig|287.6615.peg.5486 | -
rxn05252_c0: FACOAL170(ISO) | ATP + CoA + fa11 → PPi + AMP + fa11coa | cytosol_0 | 6.2.1.3 | fig|287.6615.peg.3805 or fig|287.6615.peg.1735 or fig|287.6615.peg.1147 or fig|287.6615.peg.1736 or fig|287.6615.peg.3090 | -
rxn02362_c0: cyclic 2,3-diphosphoglycerate synthase | ATP + DPG ⇌ ADP + Phosphate + H+ + cDPG | cytosol_0 | 4.6.1.- | fig|287.6615.peg.1402 | -
rxn06728_c0: CMP N acetylneuraminate alpha N acetylneuraminyl 2 3 beta D galactoside alpha 2 8 N acetylneuraminyltransferase | CMP-N-acetylneuraminate + alpha-N-Acetylneuraminyl-2,3-beta-D-galactosyl-R ⇌ CMP + H+ + alpha-N-Acetylneuraminyl-2,8-alpha-N-acetylneuraminyl-2,3-beta-D- galactosyl-R | cytosol_0 | 2.4.99.8 | fig|287.6615.peg.958 | -
rxn08808_c0: Lysophospholipase L1 (2-acylglycerophosphoethanolamine, n-C18:0) (periplasm) | H2O + H+ + L-2-Lysophosphatidylethanolamine → Glycerophosphoethanolamine + ocdca | cytosol_0 | 3.1.1.5 | fig|287.6615.peg.1734 or fig|287.6615.peg.344 or fig|287.6615.peg.345 | -
rxn02199_c0: Acetyl-CoA:chloramphenicol O3-acetyltransferase | Acetyl-CoA + Chloramphenicol ⇌ CoA + Chloramphenicol 3-acetate | cytosol_0 | 2.3.1.28 | fig|287.6615.peg.433 | -
rxn03002_c0: S-Methyl-3-phospho-1-thio-D-glycerate phosphohydrolase | H2O + S-Methyl-3-phospho-1-thio-D-glycerate ⇌ Phosphate + H+ + S-Methyl-1-thio-D-glycerate | cytosol_0 | 3.1.3.14 | fig|287.6615.peg.79 or fig|287.6615.peg.668 | -
rxn02391_c0: Lysolecithin 2,3-acylmutase | 3-Lysolecithin ⇌ 2-Lysolecithin | cytosol_0 | 5.4.1.1 | fig|287.6615.peg.5604 | -
rxn05249_c0: FACOAL150(ISO) | ATP + CoA + fa3 → PPi + AMP + fa3coa | cytosol_0 | 6.2.1.3 | fig|287.6615.peg.3090 or fig|287.6615.peg.1147 or fig|287.6615.peg.1736 or fig|287.6615.peg.1735 or fig|287.6615.peg.3805 | -
rxn01241_c0: Dihydrolipoamide:NAD+ oxidoreductase | NAD + Dihydrolipoamide ⇌ NADH + H+ + Lipoamide | cytosol_0 | 1.8.1.4 | fig|287.6615.peg.3006 or fig|287.6615.peg.5690 or fig|287.6615.peg.3835 | -
rxn01243_c0: 2 oxoglutarate dihydrolipoyllysine residue succinyltransferase lipoyllysine 2 oxidoreductase decarboxylating acceptor succinylating | 2-Oxoglutarate + H+ + Lipoamide ⇌ CO2 + S-Succinyldihydrolipoamide | cytosol_0 | 1.2.4.2 | fig|287.6615.peg.6213 | -
rxn06690_c0: UDPgalactose D galactosyl 1 4 beta D glucosyl R beta 1 3 galactosyltransferase | UDP-galactose + D-Galactosyl-1,4-beta-D-glucosyl-R ⇌ UDP + D-Galactosyl-1,3-beta-D-galactosyl-1,4-beta-D-glucosyl-R | cytosol_0 | 2.4.1.179 | fig|287.6615.peg.1386 | -
rxn08819_c0: Lysophospholipase L2 (2-acylglycerophosphotidate, n-C14:1) | H2O + 2-tetradec-7-enoyl-sn-glycerol 3-phosphate → 2 H+ + Glycerol-3-phosphate + tetradecenoate | cytosol_0 | 3.1.1.5 | fig|287.6615.peg.345 or fig|287.6615.peg.1734 or fig|287.6615.peg.344 | -
rxn05447_c0: 8-methyl-trans-non-2-enoyl-ACP:NAD+ oxidoreductase (A-specific) | NADH + H+ + 8-methyl-trans-non-2-enoyl-ACP → NAD + 8-methyl-nonanoyl-ACP | cytosol_0 | 1.3.1.0 | fig|287.6615.peg.3603 | -
rxn03409_c0: Undecaprenyl-diphospho-N-acetylmuramoyl-(N-acetylglucosamine)- | ATP + NH3 + Undecaprenyl-diphospho-N-acetylmuramoyl--N-acetylglucosamine-L-ala-D-glu-meso-2-6-diaminopimeloyl-D-ala-D-ala → ADP + Phosphate + H+ + Undecaprenyl-diphospho-N-acetylmuramoyl-(N-acetylglucosamine)-L-alanyl-D-glutaminyl-meso-2,6-diaminopimeloyl-D-alanyl-D-alanine | cytosol_0 | 6.3.1.2 | fig|287.6615.peg.6017 | -
rxn10013_c0: acyl-CoA dehydrogenase (dodecanoyl-CoA) | NADH + H+ + (2E)-Dodecenoyl-CoA → NAD + Lauroyl-CoA | cytosol_0 | - | fig|287.6615.peg.2680 or fig|287.6615.peg.2920 | -
rxn10052_c0: adenylate kinase (Inorganic triphosphate) | AMP + Triphosphate ⇌ ADP + PPi | cytosol_0 | - | fig|287.6615.peg.1344 or fig|287.6615.peg.1343 | -
rxn04133_c0: rxn04133 | H2O + 5-Hydroxyisourate → CO2 + H+ + Allantoin | cytosol_0 | - | unknown gene | -
rxn11937_c0: Nitrogen:(NAD) oxidoreductase (N2O-forming) | NADH + H+ + Nitrous oxide → H2O + NAD + N2 | cytosol_0 | 1.7.99.6 | fig|287.6615.peg.1632 | -
rxn00231_c0: Acetamide amidohydrolase | H2O + Acetamide → NH3 + Acetate | cytosol_0 | 3.5.1.4 | fig|287.6615.peg.1215 or fig|287.6615.peg.3078 or fig|287.6615.peg.1660 or fig|287.6615.peg.1431 | -
rxn09296_c0: hydrogen peroxide reductase (thioredoxin) | H2O2 + trdrd → 2 H2O + trdox | cytosol_0 | 1.11.1.- | fig|287.6615.peg.6154 or fig|287.6615.peg.2759 or fig|287.6615.peg.4614 | -
rxn06526_c0: protein dithiol NADP oxidoreductase | NADP + Protein dithiol ⇌ NADPH + H+ + Protein disulfide | cytosol_0 | 1.8.1.8 | fig|287.6615.peg.2758 or fig|287.6615.peg.5707 | -
rxn05937_c0: Ferredoxin:NADP+ oxidoreductase | NADP + H+ + Reducedferredoxin ⇌ NADPH + Oxidizedferredoxin | cytosol_0 | 1.18.1.2 | fig|287.6615.peg.1627 or fig|287.6615.peg.5432 | -
rxn05464_c0: trans-Octodec-2-enoyl-ACP:NAD+ oxidoreductase (A-specific) | NADH + H+ + trans-Octodec-2-enoyl-ACP → NAD + Octodecanoyl-ACP | cytosol_0 | 1.3.1.0 | fig|287.6615.peg.3603 | -
rxn02023_c0: 10 Hydroxystearate 10 hydro lyase | (R)-10-Hydroxystearate ⇌ H2O + Oleate | cytosol_0 | 4.2.1.53 | fig|287.6615.peg.2163 | -
rxn06759_c0: rxn06759 | CMP-N-acetylneuraminate + GM1 ⇌ CMP + H+ + GD1b | cytosol_0 | 2.4.99.8 | fig|287.6615.peg.958 | -
rxn02406_c0: 3-Hydroxy-2-methylpropanoyl-CoA hydrolase | H2O + 3-Hydroxyisobutyryl-CoA ⇌ CoA + 2 H+ + 3-Hydroxyisobutyrate | cytosol_0 | 3.1.2.4 | fig|287.6615.peg.4733 | -
rxn01480_c0: 3-Hydroxy-2-methylpropanoate:NAD+ oxidoreductase | NAD + 3-Hydroxyisobutyrate ⇌ NADH + H+ + 3-Oxo-2-methylpropanoate | cytosol_0 | 1.1.1.31 | (fig|287.6615.peg.1463 or fig|287.6615.peg.4734) or (fig|287.6615.peg.3680 or fig|287.6615.peg.2678 or fig|287.6615.peg.2032 or fig|287.6615.peg.3794 or fig|287.6615.peg.6098) or (fig|287.6615.peg.1463 or fig|287.6615.peg.4734) | -
rxn00671_c0: 2-Methyl-3-oxopropanoate:NAD+ oxidoreductase (CoA-propanoylating) | NAD + CoA + 3-Oxo-2-methylpropanoate ⇌ NADH + CO2 + Propionyl-CoA | cytosol_0 | 1.2.1.27 | fig|287.6615.peg.1462 or fig|287.6615.peg.4730 | -
rxn00905_c0: 2 dehydropantoate formaldehyde lyase 3 methyl 2 oxobutanoate forming | 2-Dehydropantoate ⇌ Formaldehyde + 3-Methyl-2-oxobutanoate | cytosol_0 | 2.1.2.11, 4.1.2.12 | fig|287.6615.peg.5716 | -
rxn03618_c0: formaldehyde:NAD+ oxidoreductase (mycothiol-formylating) | NAD + Formaldehyde + Mycothiol ⇌ NADH + H+ + S-Formylmycothiol | cytosol_0 | 1.2.1.-, 1.2.1.66 | fig|287.6615.peg.1922 | -
rxn08129_c0: Amylomaltase (maltohexaose) | Maltose + Maltohexaose ⇌ D-Glucose + Maltoheptaose | cytosol_0 | 2.4.1.25 | fig|287.6615.peg.3184 | -
rxn00223_c0: D glucose aldose ketose isomerase | D-Glucose ⇌ D-Fructose | cytosol_0 | 5.3.1.5 | fig|287.6615.peg.5587 | -
rxn11663_c0: 4-(phosphonooxy)threonine:NAD oxidoreductase | NAD + 4-(Phosphonooxy)-threonine ⇌ NADH + CO2 + 3-Amino-2-oxopropyl phosphate | cytosol_0 | 1.1.1.262 | fig|287.6615.peg.3126 or fig|287.6615.peg.653 | -
rxn11584_c0: rxn11584 | H2O + Aryl dialkyl phosphate ⇌ H+ + Phenol + Dialkyl phosphate | cytosol_0 | 3.1.8.1 | fig|287.6615.peg.3980 | -
rxn08708_c0: LPS heptose kinase I (LPS core synthesis) | heptosyl-heptosyl-kdo2-lipidA + ATP → ADP + phospho-heptosyl-heptosyl-kdo2-lipidA + 4 H+ | cytosol_0 | - | unknown gene | -
rxn08712_c0: heptosyltransferase III (LPS core synthesis) | phospho-heptosyl-heptosyl-kdo2-lipidA + ADP-L-glycero-D-manno-heptose → heptosyl-phospho-heptosyl-heptosyl-kdo2-lipidA + ADP | cytosol_0 | - | unknown gene | -
rxn08709_c0: LPS heptose kinase II (LPS core synthesis) | ATP + heptosyl-phospho-heptosyl-heptosyl-kdo2-lipidA → phospho-heptosyl-phospho-heptosyl-heptosyl-kdo2-lipidA + ADP + H+ | cytosol_0 | - | unknown gene | -
rxn08954_c0: 3-deoxy-D-manno-octulosonic acid transferase III (LPS core biosynthesis) | phospho-heptosyl-phospho-heptosyl-heptosyl-kdo2-lipidA + CMP-KDO → CMP + kdo-phospho-heptosyl-phospho-heptosyl-heptosyl-kdo2-lipidA + H+ | cytosol_0 | - | unknown gene | -
rxn09225_c0: rhamnosyltransferase I (LPS core biosynthesis) | dTDP-rhamnose + kdo-phospho-heptosyl-phospho-heptosyl-heptosyl-kdo2-lipidA + 4 H+ → inner core oligosaccharide lipid A + dTDP | cytosol_0 | - | unknown gene | -
rxn08618_c0: glucosyltransferase I (LPS core synthesis) | UDP-glucose + inner core oligosaccharide lipid A ⇌ UDP + 4 H+ + glucosyl-inner core oligosaccharide lipid A | cytosol_0 | - | fig|287.6615.peg.5879 | -
rxn08583_c0: galactosyltransferase I (LPS core synthesis) | UDP-glucose + glucosyl-inner core oligosaccharide lipid A → galactosyl-glucosyl-inner core oligosaccharide lipid A + UDP | cytosol_0 | - | unknown gene | -
rxn08619_c0: glucosyltransferase II (LPS core synthesis) | galactosyl-glucosyl-inner core oligosaccharide lipid A + UDP-glucose → glucosyl-galactosyl-glucosyl-inner core oligosaccharide lipid A + UDP | cytosol_0 | - | unknown gene | -
rxn08620_c0: glucosyltransferase III (LPS core synthesis) | UDP-glucose + glucosyl-galactosyl-glucosyl-inner core oligosaccharide lipid A → glucosyl-glucosyl-galactosyl-glucosyl-inner core oligosaccharide lipid A + UDP | cytosol_0 | - | unknown gene | -
rxn08713_c0: heptosyltransferase IV (LPS core synthesis) | ADP-L-glycero-D-manno-heptose + glucosyl-glucosyl-galactosyl-glucosyl-inner core oligosaccharide lipid A → ADP + core oligosaccharide lipid A | cytosol_0 | - | unknown gene | -
rxn09997_c0: 4-amino-5-hydroxymethyl-2-methylpyrimidine synthetase | AIR + H2O → 0.5 O2 + Toxopyrimidine + H+ + Glycolaldehyde + Phosphate | cytosol_0 | - | unknown gene | -
rxn05229_c0: NCAIR synthetase and NCAIR mutase | AIR + H2CO3 + ATP → ADP + 5'-Phosphoribosyl-4-carboxy-5-aminoimidazole + Phosphate + H+ | cytosol_0 | - | unknown gene | -
rxn03891_c0: trans-hexaprenyltranstransferase | Isopentenyldiphosphate + all-trans-Hexaprenyl diphosphate → H+ + PPi + all-trans-Heptaprenyl diphosphate | cytosol_0 | 2.5.1.-, 2.5.1.30 | unknown gene | -
rxn12008_c0: rxn12008 | Isopentenyldiphosphate + all-trans-Heptaprenyl diphosphate → PPi + H+ + Farnesylfarnesylgeraniol | cytosol_0 | 2.5.1.- | unknown gene | -
rxn05293_c0: 2C methyl D erythritol 2 4 cyclodiphosphate dehydratase | H+ + NADH + 2-C-methyl-D-erythritol2-4-cyclodiphosphate → H2O + 1-Hydroxy-2-methyl-2-butenyl 4-diphosphate + NAD | cytosol_0 | - | unknown gene | -
rxn04675_c0: menaquinone biosynthesis protein related | Isochorismate + 2-Oxoglutarate + H+ → Pyruvate + CO2 + SHCHC | cytosol_0 | 2.5.1.64, 4.1.1.71, 4.1.3.- | unknown gene | -
rxn00125_c0: S-Adenosyl-L-methionine hydrolase | L-Homoserine + H+ + 5-Methylthioadenosine → S-Adenosyl-L-methionine + H2O | cytosol_0 | 3.3.1.2 | unknown gene | -
rxn08180_c0: Biotin synthase | S-Adenosyl-L-methionine + S + Dethiobiotin → L-Methionine + H+ + BIOT + 5'-Deoxyadenosine | cytosol_0 | 2.8.1.6 | fig|287.6615.peg.551 | -
rxn06734_c0: Biotin:apo-[propionyl-CoA:carbon-dioxide ligase (ADP-forming)] | ATP + BIOT + Apo-[propionyl-CoA-carboxylase (ATP-hydrolysing)] ⇌ PPi + AMP + H+ + Holo-[propionyl-CoA-carboxylase (ATP-hydrolysing)] | cytosol_0 | 6.3.4.10 | fig|287.6615.peg.545 or fig|287.6615.peg.3179 | -
rxn11944_c0: Methyltransferase | S-Adenosyl-L-methionine + Tetrahydropteroyltri-L-glutamate → S-Adenosyl-homocysteine + H+ + 5-Methyltetrahydropteroyltri-L-glutamate | cytosol_0 | 2.1.1.- | fig|287.6615.peg.3465 or fig|287.6615.peg.3464 | -
rxn12224_c0: 2-octaprenyl-6-methoxyphenol hydroxylase | 2-Octaprenyl-6-methoxyphenol + O2 → 2-Octaprenyl-6-methoxy-1,4-benzoquinone + H2O | cytosol_0 | - | unknown gene | -
rxn12225_c0: 2-octaprenylphenol hydroxylase | O2 + 2 2-Octaprenylphenol → 2 2-Octaprenyl-6-hydroxyphenol | cytosol_0 | - | unknown gene | -
rxn09638_c0: L-aminoadipate-semialdehyde dehydrogenase (NADPH) | L-2-Aminoadipate + ATP + NADPH → 2-Aminoadipate 6-semialdehyde + AMP + NADP + PPi | cytosol_0 | 1.2.1.95 | unknown gene | -
rxn00730_c0: Malonyl-CoA:anthranilate N-malonyltransferase | Malonyl-CoA + Anthranilate ⇌ CoA + N-Malonylanthranilate | cytosol_0 | 2.3.1.113 | fig|287.6615.peg.1363 | -
rxn02270_c0: Branched chain acyl CoA dehydrogenase | FADH2 + Tiglyl-CoA → FAD + H+ + 2-Methylbutyryl-CoA | cytosol_0 | 1.3.99.12 | fig|287.6615.peg.4731 | -
rxn02268_c0: (S)-2-methylbutanoyl-CoA:oxygen 2,3-oxidoreductase | O2 + 2 2-Methylbutyryl-CoA → 2 H2O + 2 Tiglyl-CoA | cytosol_0 | 1.3.99.2 | fig|287.6615.peg.2680 or fig|287.6615.peg.2920 | -
rxn06672_c0: biotin-carboxyl-carrier-protein:carbon-dioxide ligase (ADP-forming) | ATP + H2CO3 + Holo-[carboxylase] ⇌ ADP + Phosphate + H+ + Carboxybiotin-carboxyl-carrier protein | cytosol_0 | 6.3.4.14 | unknown gene and fig|287.6615.peg.5709 and fig|287.6615.peg.715 and fig|287.6615.peg.5710 | -
rxn06673_c0: Acetyl-CoA:carbon-dioxide ligase (ADP-forming) | Acetyl-CoA + Carboxybiotin-carboxyl-carrier protein → Malonyl-CoA + Holo-[carboxylase] | cytosol_0 | 6.4.1.2 | fig|287.6615.peg.1390 and fig|287.6615.peg.1928 | -
rxn02843_c0: Malonyl-CoA:3,4-dichloroaniline N-malonyltransferase | Malonyl-CoA + 3,4-Dichloroaniline ⇌ CoA + N-(3,4-Dichlorophenyl)-malonamate | cytosol_0 | 2.3.1.114 | fig|287.6615.peg.5688 | -
rxn10030_c0: b-ketoacyl synthetase (n-C18:1) | 22 H+ + Acetyl-CoA + 15 NADPH + 8 Malonyl-CoA → 7 H2O + 15 NADP + 8 CO2 + octadecenoate + 9 CoA | cytosol_0 | - | unknown gene | -
rxn08615_c0: glycogen synthase (ADPGlc) | ADPglucose + glycogen(n-1) ⇌ ADP + Glycogen | cytosol_0 | 2.4.1.21 | fig|287.6615.peg.3182 | -
rxn05740_c0: 1 4 alpha glucan branching enzyme | Phosphate + Glycogen ⇌ Glucose-1-phosphate + glycogen(n-1) | cytosol_0 | - | fig|287.6615.peg.3205 | -